A KEGG organism pathway
Organism: Wolbachia endosymbiont of Ostrinia furnacalis (Prokaryotes > Bacteria > Alphaproteobacteria > Wolbachia)
Genes are placed on KEGG's reference pathway by orthology. The organism may not use every step.

## Reaction sequence 1
Step 1: Phosphatidate => CDP-diacylglycerol. CTP + Phosphatidate <=> Diphosphate + CDP-diacylglycerol (R01799, EC 2.7.7.41). Catalysed by phosphatidate cytidylyltransferase: M1L25_000529.
Step 2: CDP-diacylglycerol => Phosphatidylserine. CDP-diacylglycerol + L-Serine <=> CMP + Phosphatidylserine (R01800, EC 2.7.8.8). Catalysed by CDP-diacylglycerol---serine O-phosphatidyltransferase: M1L25_000288.
Step 3: Phosphatidylserine => Phosphatidylethanolamine. Phosphatidylserine <=> Phosphatidylethanolamine + CO2 (R02055, EC 4.1.1.65). Catalysed by phosphatidylserine decarboxylase: M1L25_000289.

## Further reactions
1,2-Diacyl-sn-glycerol => Phosphatidate. ATP + 1,2-Diacyl-sn-glycerol <=> ADP + Phosphatidate (R02240, EC 2.7.1.107). Catalysed by diacylglycerol kinase (ATP): M1L25_000215.
sn-Glycerol 3-phosphate <=> Glycerone phosphate. sn-Glycerol 3-phosphate + NAD+ <=> Glycerone phosphate + NADH + H+ (R00842, EC 1.1.1.94). Catalysed by glycerol-3-phosphate dehydrogenase (NAD(P)+): M1L25_000793.
1-Acyl-sn-glycerol 3-phosphate => Phosphatidate. Phosphatidate + CoA <=> 1-Acyl-sn-glycerol 3-phosphate + Acyl-CoA (R02241, EC 2.3.1.51). Catalysed by 1-acyl-sn-glycerol-3-phosphate acyltransferase: M1L25_000828.
Glycerone phosphate => sn-Glycerol 1-phosphate. sn-Glycerol 1-phosphate + NAD+ <=> Glycerone phosphate + NADH + H+ (R05679, EC 1.1.1.261). Catalysed by glycerol-1-phosphate dehydrogenase [NAD(P)+]: M1L25_000886.
Glycerone phosphate => sn-Glycerol 1-phosphate. sn-Glycerol 1-phosphate + NADP+ <=> Glycerone phosphate + NADPH + H+ (R05680, EC 1.1.1.261). Catalysed by glycerol-1-phosphate dehydrogenase [NAD(P)+]: M1L25_000886.
sn-Glycerol 3-phosphate <=> Glycerone phosphate. sn-Glycerol 3-phosphate + NADP+ <=> Glycerone phosphate + NADPH + H+ (R00844, EC 1.1.1.94). Catalysed by glycerol-3-phosphate dehydrogenase (NAD(P)+): M1L25_000793.
sn-Glycerol 3-phosphate => 1-Acyl-sn-glycerol 3-phosphate. Acyl phosphate + sn-Glycerol 3-phosphate <=> 1-Acyl-sn-glycerol 3-phosphate + Orthophosphate (R12241, EC 2.3.1.275). Catalysed by acyl phosphate:glycerol-3-phosphate acyltransferase: plsY (M1L25_000285).
CDP-diacylglycerol => Phosphatidylglycerophosphate. CDP-diacylglycerol + sn-Glycerol 3-phosphate <=> CMP + Phosphatidylglycerophosphate (R01801, EC 2.7.8.5). Catalysed by CDP-diacylglycerol---glycerol-3-phosphate 3-phosphatidyltransferase: pgsA (M1L25_000759).
Phosphatidylglycerophosphate => Phosphatidylglycerol. Phosphatidylglycerophosphate + H2O <=> Phosphatidylglycerol + Orthophosphate (R02029, EC 3.1.3.27). Catalysed by phosphatidylglycerophosphatase A: M1L25_000792.

The pathway described above: Glycerophospholipid metabolism - Wolbachia endosymbiont of Ostrinia furnacalis
KEGG pathway wex00564
Class: Metabolism > Lipid metabolism

## Modules complete in this genome
Phosphatidylethanolamine (PE) biosynthesis, PA => PS => PE (M00093)
